One subsystem of AGORA2 Cutibacterium acnes HL082PA2, a genome-scale metabolic model of Cutibacterium acnes HL082PA2, version 2.01: 52 reactions and 26 genes.

reaction | equation | compartment | EC | gene rule | PMID
dTDP-4-amino-4,6-dideoxy-D-glucose ammonia-lyase(dTDP-3-oxo-4,6-dideoxy-D-glucose-forming) | dTDP-4-amino-4,6-dideoxy-D-galactose ⇌ dTDP-3-oxo-4,6-dideoxy-D-glucose + Ammonium | cytosol | - | HMPREF9619_RS11935 | -
R07384 | CMP + 2 H+ + Plasmenylethanolamine ⇌ 1-Alkenyl-2-acylglycerol + CDP-ethanolamine(1-) | cytosol | - | HMPREF9619_RS06695 or WP_002513927.1 | -
CDP-glycerol polyglycerophosphate glycerophosphotransferase | N-Acetyl-beta-D-mannosaminyl-1,4-N-acetyl-D- glucosaminyldiphosphoundecaprenol + 45 CDPglycerol ⇌ 45 CMP + 45 H+ + Prenol-45n teichoic acid | cytosol | - | - | -
D-alanine-polyphosphoribitol ligase | 45 D-alanine + 45 ATP + Prenol-45n teichoic acid → 45 AMP + 45 H2O + 45 Diphosphate + Prenol-45n teichoic acid-alanine substituted | cytosol | - | - | -
Teichoic acid D-alanine substituted export | Peptidoglycan polymer (n-1 subunits) + Prenol-45n teichoic acid-alanine substituted ⇌ glycerol teichoic acid (n=45), linked, D-ala substituted + Undecaprenyl phosphate | cytosol | - | - | -
UDP-N-acetylglucosamine:undecaprenylphosphate N-acetylglucosamine -1-phosphate transferase | UDP-N-acetyl-alpha-D-glucosamine(2-) + Undecaprenyl phosphate → UMP + Undecaprenyl diphospho N-acetyl-glucosamine | cytosol | 2.7.8.33 | HMPREF9619_RS08845 | -
Minor teichoic acid synthesis (n=30) | H2O + 30 UDP-N-acetyl-D-galactosamine(2-) + 30 UDPglucose ⇌ minor teichoic acid (acetylgalactosamine glucose phosphate, n=30) + 30 UDP + 30 UMP | cytosol | - | - | -
phospho-N-acetylmuramoyl-pentapeptide-transferase (gamma-glutamate) | UDP-N-acetylmuramoyl-L-alanyl-gamma-D-glutamyl-L-lysyl-D-alanyl-D-alanine + Undecaprenyl phosphate → Undecaprenyl-diphospho-N-acetylmuramoyl-L-alanyl-gamma-D-glutamyl-L-lysyl-D-alanyl-D-alanine + UMP | cytosol | 2.7.8.13 | WP_002513927.1 or HMPREF9619_RS06695 | -
UDP-N-acetylglucosamine-N-acetylmuramyl-(pentapeptide)pyrophosphoryl-undecaprenol N-acetylglucosamine transferase | Undecaprenyl-diphospho-N-acetylmuramoyl-L-alanyl-gamma-D-glutamyl-L-lysyl-D-alanyl-D-alanine + UDP-N-acetyl-alpha-D-glucosamine(2-) → H+ + Undecaprenyl-diphospho-N-acetylmuramoyl-(N-acetylglucosamine)-L-alanyl-gamma-D-glutamyl-L-lysyl-D-alanyl-D-alanine + UDP | cytosol | 2.4.1.227 | (WP_002513924.1 or HMPREF9619_RS06710) or WP_002521643.1 | -
glutamine synthetase (uaaGgla) | ATP + Ammonium + Undecaprenyl-diphospho-N-acetylmuramoyl-(N-acetylglucosamine)-L-alanyl-gamma-D-glutamyl-L-lysyl-D-alanyl-D-alanine → ADP + H+ + phosphate + Undecaprenyl-diphospho-N-acetylmuramoyl-(N-acetylglucosamine)-L-alanyl-D-isoglutaminyl-L-lysyl-D-alanyl-D-alanine | cytosol | 6.3.1.2 | HMPREF9619_RS06260 or HMPREF9619_RS06285 | -
phospho-N-acetylmuramoyl-pentapeptide-transferase (meso-2,6-diaminopimelate) | Undecaprenyl phosphate + UDP-N-acetylmuramoyl-L-alanyl-D-glutamyl-meso-2,6-diaminopimeloyl-D-alanyl-D-alanine → Undecaprenyl-diphospho-N-acetylmuramoyl-L-alanyl-D-glutamyl-meso-2,6-diaminopimeloyl-D-alanyl-D-alanine + UMP | cytosol | 2.7.8.13 | HMPREF9619_RS06695 or WP_002513927.1 | -
UDP-N-acetylglucosamine-N-acetylmuramyl-(pentapeptide)pyrophosphoryl-undecaprenol N-acetylglucosamine transferase | UDP-N-acetyl-alpha-D-glucosamine(2-) + Undecaprenyl-diphospho-N-acetylmuramoyl-L-alanyl-D-glutamyl-meso-2,6-diaminopimeloyl-D-alanyl-D-alanine → H+ + Undecaprenyl-diphospho-N-acetylmuramoyl-(N-acetylglucosamine)-L-ala-D-glu-meso-2,6-diaminopimeloyl-D-ala-D-ala + UDP | cytosol | 2.4.1.227 | (WP_002513924.1 or HMPREF9619_RS06710) or WP_002521643.1 | -
glutamine synthetase (uaagmda) | ATP + Ammonium + Undecaprenyl-diphospho-N-acetylmuramoyl-(N-acetylglucosamine)-L-ala-D-glu-meso-2,6-diaminopimeloyl-D-ala-D-ala → ADP + H+ + phosphate + Undecaprenyl-diphospho-N-acetylmuramoyl-(N-acetylglucosamine)-L-alanyl-D-glutaminyl-meso-2,6-diaminopimeloyl-D-alanyl-D-alanine | cytosol | 6.3.1.2 | HMPREF9619_RS06260 or HMPREF9619_RS06285 | -
Peptidoglycan subunit synthesis | Peptidoglycan polymer (n-1 subunits) + H+ + Undecaprenyl-diphospho-N-acetylmuramoyl-(N-acetylglucosamine)-L-ala-D-glu-meso-2,6-diaminopimeloyl-D-ala-D-ala → Peptidoglycan polymer (n subunits) + CO2 + Undecaprenyl diphosphate | cytosol | - | HMPREF9619_RS03120 or HMPREF9619_RS09965 | -
undecaprenyl-diphosphatase | H2O + Undecaprenyl diphosphate → H+ + phosphate + Undecaprenyl phosphate | cytosol | 3.6.1.27 | HMPREF9619_RS04595 | -
Teichoic acid glucose substituted export | Peptidoglycan polymer (n-1 subunits) + Prenol-45n teichoic acid-glucose substituted ⇌ glycerol teichoic acid (n=45), linked, glucose substituted + Undecaprenyl phosphate | cytosol | - | - | -
Teichoic acid unsubstituted export | Peptidoglycan polymer (n-1 subunits) + Prenol-45n teichoic acid ⇌ glycerol teichoic acid (n=45), linked, unsubstituted + Undecaprenyl phosphate | cytosol | - | - | -
Polyglycerol-phosphate alpha-glucosyltransferase | Prenol-45n teichoic acid + 45 UDPglucose ⇌ 45 H+ + Prenol-45n teichoic acid-glucose substituted + 45 UDP | cytosol | - | - | -
Ethanolamine ammonia-lyase | Ethanolamine → Acetaldehyde + Ammonium | cytosol | 4.3.1.7 | WP_002514433.1 or HMPREF9619_RS10165 | -
glucosamine-1-phosphate N-acetyltransferase | Acetyl-CoA + D-Glucosamine 1-phosphate → N-Acetyl-D-glucosamine 1-phosphate + CoA + H+ | cytosol | 2.3.1.157 | 765121.3.2168_5_4.peg or 765121.3.772_5_4.peg | -
glutamine synthetase (uaaAgld) | ATP + Ammonium + Undecaprenyl-diphospho-N-acetylmuramoyl-(N-acetylglucosamine)-L-alanyl-D-glutamyl-L-lysyl-D-alanyl-D-alanine → ADP + H+ + phosphate + Undecaprenyl-diphospho-N-acetylmuramoyl-(N-acetylglucosamine)-L-alanyl-D-glutaminyl-L-lysyl-D-alanyl-D-alanine | cytosol | 6.3.1.2 | HMPREF9619_RS06260 or HMPREF9619_RS06285 | -
isoheptadecanoyl-UDP-glucosyltransferase (monoglucosyl) | 1,2-Diisoheptadecanoyl-sn-glycerol + UDPglucose ⇌ H+ + Monoglucosyl-1,2 diisoheptadecanoylglycerol + UDP | cytosol | - | - | -
isoheptadecanoyl-UDP-glucosyltransferase (diglucosyl) | Monoglucosyl-1,2 diisoheptadecanoylglycerol + UDPglucose ⇌ Diglucosyl-1,2 diisoheptadecanoylglycerol + H+ + UDP | cytosol | - | - | -
isoheptadecanoyl-lipoteichoic acid synthesis (n=24), linked, unsubstituted | 24 CDPglycerol + Diglucosyl-1,2 diisoheptadecanoylglycerol ⇌ 24 CMP + 24 H+ + Isoheptadecanoyllipoteichoic acid (n=24), linked, unsubstituted | cytosol | 2.7.8.12 | - | -
Isoheptadecanoyl-lipoteichoic acid synthesis n=24 linked glucose substituted | Isoheptadecanoyllipoteichoic acid (n=24), linked, unsubstituted + 24 UDPglucose ⇌ 24 H+ + Isoheptadecanoyllipoteichoic acid (n=24), linked, glucose substituted + 24 UDP | cytosol | - | - | -
Isoheptadecanoyl-lipoteichoic acid synthesis n=24 unlinked D-alanine substituted | 24 D-alanine + 24 ATP + Isoheptadecanoyllipoteichoic acid (n=24), linked, unsubstituted → 24 AMP + 24 H2O + Isoheptadecanoyllipoteichoic acid (n=24), linked, D-alanine substituted + 24 Diphosphate | cytosol | - | - | -
isoheptadecanoyl-lipoteichoic acid synthesis (n=24), linked, N-acetylglucosamine substituted | Isoheptadecanoyllipoteichoic acid (n=24), linked, unsubstituted + 24 UDP-N-acetyl-alpha-D-glucosamine(2-) ⇌ 24 H+ + Isoheptadecanoyllipoteichoic acid (n=24), linked, N-acetyl-D-glucosamine + 24 UDP | cytosol | 2.7.8.- | HMPREF9619_RS08845 | -
phosphoglucosamine mutase | D-Glucosamine 1-phosphate ⇌ D-Glucosamine 6-phosphate | cytosol | 5.4.2.10 | 765121.3.2383_3.peg | -
Stearoyl-UDP-glucosyltransferase monoglucosyl | 1,2-Diacyl-sn-glycerol (dioctadecanoyl, n-C18:0) + UDPglucose → H+ + Monoglucosyl-1,2 distearoylglycerol + UDP | cytosol | - | - | -
Stearoyl-UDP-glucosyltransferase diglucosyl | Monoglucosyl-1,2 distearoylglycerol + UDPglucose → Diglucosyl-1,2 distearoylglycerol + H+ + UDP | cytosol | - | - | -
stearoyl-lipoteichoic acid synthesis (n=24), linked, unsubstituted | 24 CDPglycerol + Diglucosyl-1,2 distearoylglycerol ⇌ 24 CMP + 24 H+ + Stearoyllipoteichoic acid (n=24), linked, unsubstituted | cytosol | 2.7.8.12 | - | -
Stearoyl-lipoteichoic acsd synthesis n=24 linked glucose substituted | Stearoyllipoteichoic acid (n=24), linked, unsubstituted + 24 UDPglucose ⇌ 24 H+ + Stearoyllipoteichoic acid (n=24), linked, glucose substituted + 24 UDP | cytosol | - | - | -
Stearoyl-lipoteichoic acid synthesis n=24 unlinked D-alanine substituted | 24 D-alanine + 24 ATP + Stearoyllipoteichoic acid (n=24), linked, unsubstituted → 24 AMP + 24 H2O + 24 Diphosphate + Stearoyllipoteichoic acid (n=24), linked, D-alanine substituted | cytosol | - | - | -
stearoyl-lipoteichoic acid synthesis (n=24), linked, N-acetylglucosamine substituted | Stearoyllipoteichoic acid (n=24), linked, unsubstituted + 24 UDP-N-acetyl-alpha-D-glucosamine(2-) ⇌ 24 H+ + Stearoyllipoteichoic acid (n=24), linked, N-acetyl-D-glucosamine + 24 UDP | cytosol | 2.7.8.- | HMPREF9619_RS08845 | -
anteisoheptadecanoyl-lipoteichoic acid synthesis (n=24), linked, unsubstituted | 24 CDPglycerol + Diglucosyl-1,2 dianteisoheptadecanoylglycerol ⇌ Anteisoheptadecanoyllipoteichoic acid (n=24), linked, unsubstituted + 24 CMP + 24 H+ | cytosol | 2.7.8.12 | - | -
Anteisoheptadecanoyl-lipoteichoic acid synthesis n=24 linked glucose substituted | Anteisoheptadecanoyllipoteichoic acid (n=24), linked, unsubstituted + 24 UDPglucose ⇌ Anteisoheptadecanoyllipoteichoic acid (n=24), linked, glucose substituted + 24 H+ + 24 UDP | cytosol | - | - | -
Anteisoheptadecanoyl-lipoteichoic acid synthesis n=24 unlinked D-alanine substituted | Anteisoheptadecanoyllipoteichoic acid (n=24), linked, unsubstituted + 24 D-alanine + 24 ATP → Anteisoheptadecanoyllipoteichoic acid (n=24), linked, D-alanine substituted + 24 AMP + 24 H2O + 24 Diphosphate | cytosol | - | - | -
anteisoheptadecanoyl-lipoteichoic acid synthesis (n=24), linked, N-acetylglucosamine substituted | Anteisoheptadecanoyllipoteichoic acid (n=24), linked, unsubstituted + 24 UDP-N-acetyl-alpha-D-glucosamine(2-) ⇌ Anteisoheptadecanoyllipoteichoic acid (n=24), linked, N-acetyl-D-glucosamine + 24 H+ + 24 UDP | cytosol | 2.7.8.- | HMPREF9619_RS08845 | -
myristoyl-lipoteichoic acid synthesis (n=24), linked, N-acetylglucosamine substituted | Myristoyllipoteichoic acid (n=24), linked, unsubstituted + 24 UDP-N-acetyl-alpha-D-glucosamine(2-) ⇌ 24 H+ + Myristoyllipoteichoic acid (n=24), linked, N-acetyl-D-glucosamine + 24 UDP | cytosol | 2.7.8.- | HMPREF9619_RS08845 | -
palmitoyl-lipoteichoic acid synthesis (n=24), linked, N-acetylglucosamine substituted | Palmitoyllipoteichoic acid (n=24), linked, unsubstituted + 24 UDP-N-acetyl-alpha-D-glucosamine(2-) ⇌ 24 H+ + Palmitoyllipoteichoic acid (n=24), linked, N-acetyl-D-glucosamine + 24 UDP | cytosol | 2.7.8.- | HMPREF9619_RS08845 | -
anteisopentadecanoyl-lipoteichoic acid synthesis (n=24), linked, N-acetylglucosamine substituted | Anteisopentadecanoyllipoteichoic acid (n=24), linked, unsubstituted + 24 UDP-N-acetyl-alpha-D-glucosamine(2-) ⇌ Anteisopentadecanoyllipoteichoic acid (n=24), linked, N-acetyl-D-glucosamine + 24 H+ + 24 UDP | cytosol | 2.7.8.- | HMPREF9619_RS08845 | -
isotetradecanoyl-lipoteichoic acid synthesis (n=24), linked, N-acetylglucosamine substituted | Isotetradecanoyllipoteichoic acid (n=24), linked, unsubstituted + 24 UDP-N-acetyl-alpha-D-glucosamine(2-) ⇌ 24 H+ + Isotetradecanoyllipoteichoic acid (n=24), linked, N-acetyl-D-glucosamine + 24 UDP | cytosol | 2.7.8.- | HMPREF9619_RS08845 | -
isopentadecanoyl-lipoteichoic acid synthesis (n=24), linked, N-acetylglucosamine substituted | Isopentadecanoyllipoteichoic acid (n=24), linked, unsubstituted + 24 UDP-N-acetyl-alpha-D-glucosamine(2-) ⇌ 24 H+ + Isopentadecanoyllipoteichoic acid (n=24), linked, N-acetyl-D-glucosamine + 24 UDP | cytosol | 2.7.8.- | HMPREF9619_RS08845 | -
isohexadecanoyl-lipoteichoic acid synthesis (n=24), linked, N-acetylglucosamine substituted | Isohexadecanoyllipoteichoic acid (n=24), linked, unsubstituted + 24 UDP-N-acetyl-alpha-D-glucosamine(2-) ⇌ 24 H+ + Isohexadecanoyllipoteichoic acid (n=24), linked, N-acetyl-D-glucosamine + 24 UDP | cytosol | 2.7.8.- | HMPREF9619_RS08845 | -
UDP-N-acetylenolpyruvoylglucosamine reductase | H+ + NADPH + UDP-N-acetyl-3-O-(1-carboxyvinyl)-D-glucosamine → NADP+ + UDP-N-acetylmuramate | cytosol | 1.1.1.158 | HMPREF9619_RS00820 or WP_002514897.1 | -
UDP-N-acetylmuramoyl-L-alanine synthetase | L-alanine + ATP + UDP-N-acetylmuramate → ADP + H+ + phosphate + UDP-N-acetylmuramoyl-L-alanine | cytosol | 6.3.2.8 | HMPREF9619_RS06715 or WP_002521731.1 | -
UDP-N-acetylmuramoyl-L-alanyl-D-glutamate synthetase | ATP + D-Glutamate + UDP-N-acetylmuramoyl-L-alanine → ADP + H+ + phosphate + UDP-N-acetylmuramoyl-L-alanyl-D-glutamate | cytosol | 6.3.2.9 | HMPREF9619_RS06700 | -
UDP-N-acetylmuramoyl-L-alanyl-D-glutamate:L-lysine ligase | ATP + L-lysine + UDP-N-acetylmuramoyl-L-alanyl-D-glutamate ⇌ ADP + H+ + phosphate + UDP-N-acetylmuramoyl-L-alanyl-alpha-D-glutamyl-L-lysine | cytosol | - | WP_002513232.1 or HMPREF9619_RS01380 | -
UDP-N-acetylmuramoyl-L-alanyl-D-glutamyl-meso-2,6-diaminopimelate synthetase | meso-2,6-Diaminoheptanedioate + ATP + UDP-N-acetylmuramoyl-L-alanyl-D-glutamate → ADP + H+ + phosphate + UDP-N-acetylmuramoyl-L-alanyl-D-gamma-glutamyl-meso-2,6-diaminopimelate | cytosol | 6.3.2.13 | HMPREF9619_RS06685 | -
UDP-N-acetylmuramoyl-L-alanyl-D-glutamyl-meso-2,6-diaminopimeloyl-D-alanyl-D-alanine synthetase | D-Alanyl-D-alanine + ATP + UDP-N-acetylmuramoyl-L-alanyl-D-gamma-glutamyl-meso-2,6-diaminopimelate → ADP + H+ + phosphate + UDP-N-acetylmuramoyl-L-alanyl-D-glutamyl-meso-2,6-diaminopimeloyl-D-alanyl-D-alanine | cytosol | 6.3.2.15 | - | -
Undecaprenyl diphosphate synthase | Farnesyl diphosphate + 8 Isopentenyl diphosphate → 8 Diphosphate + Undecaprenyl diphosphate | cytosol | 2.5.1.31 | - | -
URFGTT | 2-Octaprenyl-6-methoxy-1,4-benzoquinone + S-Adenosyl-L-methionine → 2-Octaprenyl-3-methyl-6-methoxy-1,4-benzoquinone + S-Adenosyl-L-homocysteine + H+ | cytosol | 2.1.1.- | 765121.3.2286_13.peg | -

Subsystem: Cell wall biosynthesis